Reactions with no subsystem in an organism or community that the file does not name (part 7 of 16)
Subsystem of gmx (ericamanga/SoybeanSeedModel), a genome-scale metabolic model of an organism or community that the file does not name. It holds 2668 reactions and 6126 genes.

1009. 2-hydroxyflavone C-glucoside dehydratase (RXN_11686_c)
   H+ + 8C-glucosyl-2-hydroxynaringenin => H2O + vitexin  (cytosol)

1010. 6C-naringenin dibenzoylmethane tautomer glucosyltransferase (RXN_14075_c)
   UDP-alpha;-D-glucose + naringenin dibenzoylmethane tautomer => H+ + UDP + 6C-glucosyl-2-hydroxynaringenin  (cytosol)
   Genes: GLYMA.16G212000 or GLYMA.09G162400

1011. 2-hydroxynaringenin-6C-glucoside dehydratase (RXN_14076_c)
   6C-glucosyl-2-hydroxynaringenin => H2O + isovitexin  (cytosol)

1012. naringenin 4-reductase (RXN_14425_c)
   H+ + NADPH + (2S)-naringenin => NADP+ + apiforol  (cytosol)

1013. RXN-14993 (RXN_14993_c)
   (2S)-naringenin <=> (2R)-naringenin  (cytosol)

1014. RXN-1541 (RXN_1541_c)
   H+ + NADPH + oxygen + (2S)-naringenin => NADP+ + H2O + 2,4',5,7-tetrahydroxyisoflavanone  (cytosol)
   Genes: GLYMA.13G173400 or GLYMA.13G173500 or GLYMA.07G202400 or GLYMA.07G202300 or G-3601

1015. RXN-5501 (RXN_5501_c)
   S-adenosyl-L-methionine + 2,4',5,7-tetrahydroxyisoflavanone => 2 H+ + S-adenosyl-L-homocysteine + 2,5,7-trihydroxy-4'-methoxyisoflavanone  (cytosol)

1016. RXN-5502 (RXN_5502_c)
   2,5,7-trihydroxy-4'-methoxyisoflavanone => H2O + biochanin-A  (cytosol)
   Genes: GLYMA.01G239500 or GLYMA.07G138600 or GLYMA.10G250300 or GLYMA.20G143400 or GLYMA.02G134100 or GLYMA.10G250200 or GLYMA.01G239400 or GLYMA.01G239300

1017. RXN-7650 (RXN_7650_c)
   NADPH + oxygen + (2S)-naringenin => NADP+ + 2 H2O + apigenin  (cytosol)
   Genes: GLYMA.12G067000 or GLYMA.12G067100 or GLYMA.11G144100

1018. naringenin 3'-hydroxylase (RXN_7652_c)
   NADPH + oxygen + (2S)-naringenin => NADP+ + H2O + eriodictyol  (cytosol)
   Genes: GLYMA.02G119600 or GLYMA.05G147100 or GLYMA.08G104100

1019. eriodictyol 2-hydroxylase (RXN_14077_c)
   2 H+ + NADPH + oxygen + eriodictyol => NADP+ + H2O + 2-hydroxyeriodictyol  (cytosol)

1020. 2-hydroxyeriodictyol tautomerase (RXN_14078_c)
   2-hydroxyeriodictyol <=> H+ + eriodictyol dibenzoylmethane tautomer  (cytosol)

1021. 2-hydroxyeriodictyol dibenzoylmethane tautomer 8C-glucosyltransferase (RXN_14079_c)
   UDP-alpha;-D-glucose + eriodictyol dibenzoylmethane tautomer => H+ + UDP + 8C-beta;-D-glucosyl-2-hydroxyeriodictyol  (cytosol)
   Genes: GLYMA.16G212000 or GLYMA.09G162400

1022. 2-hydroxyeriodictyol 8C-glucoside dehydratase (RXN_14082_c)
   8C-beta;-D-glucosyl-2-hydroxyeriodictyol => H2O + orientin  (cytosol)

1023. 2-hydroxyeriodictyol dibenzoylmethane tautomer 6C-glucosyltransferase (RXN_14080_c)
   UDP-alpha;-D-glucose + eriodictyol dibenzoylmethane tautomer => H+ + UDP + 6C-beta;-D-glucosyl-2-hydroxyeriodictyol  (cytosol)
   Genes: GLYMA.16G212000 or GLYMA.09G162400

1024. 2-hydroxyeriodictyol 6C-glucoside dehydratase (RXN_14081_c)
   6C-beta;-D-glucosyl-2-hydroxyeriodictyol => H2O + isoorientin  (cytosol)

1025. eridictyol 4-reductase (RXN_14422_c)
   2 H+ + NADPH + eriodictyol => NADP+ + luteoforol  (cytosol)

1026. RXN-7653 (RXN_7653_c)
   H+ + NADPH + oxygen + eriodictyol => NADP+ + 2 H2O + luteolin  (cytosol)

1027. RXN-7687 (RXN_7687_c)
   oxygen + 2-oxoglutarate + eriodictyol => CO2 + succinate + H2O + luteolin  (cytosol)

1028. RXN-7753 (RXN_7753_c)
   S-adenosyl-L-methionine + eriodictyol => H+ + S-adenosyl-L-homocysteine + homoeriodictyol  (cytosol)
   Genes: GLYMA.01G004200 or GLYMA.05G223300 or GLYMA.08G030500 or GLYMA.05G223400 or GLYMA.08G030400

1029. RXN-7754 (RXN_7754_c)
   S-adenosyl-L-methionine + eriodictyol => H+ + S-adenosyl-L-homocysteine + hesperetin  (cytosol)
   Genes: GLYMA.01G004200 or GLYMA.05G223300 or GLYMA.08G030500 or GLYMA.05G223400 or GLYMA.08G030400

1030. RXN-7775 (RXN_7775_c)
   oxygen + 2-oxoglutarate + eriodictyol => CO2 + succinate + (+)-taxifolin  (cytosol)

1031. eriodictyol 5'-hydroxylase (RXN_7921_c)
   H+ + NADPH + oxygen + eriodictyol => NADP+ + H2O + (2S)-dihydrotricetin  (cytosol)

1032. RXN-7922 (RXN_7922_c)
   oxygen + 2-oxoglutarate + (2S)-dihydrotricetin => CO2 + succinate + dihydromyricetin  (cytosol)

1033. apigenin 4prime;-O-methyltransferase (RXN_7777_c)
   S-adenosyl-L-methionine + (2S)-naringenin => 2 H+ + S-adenosyl-L-homocysteine + ponciretin  (cytosol)

1034. RXN-10688 (RXN_10688_c)
   H2O + 2 malonyl-CoA + hexanoyl-CoA => 2 CO2 + 3 CoA + OH- + triketide pyrone  (cytosol)
   Genes: GLYMA.12G023800 or GLYMA.11G097900 or GLYMA.01G073600

1035. RXN-11468 (RXN_11468_c)
   3 H+ + 3 malonyl-CoA + 4-dihydrocoumaroyl-CoA => 3 CO2 + 4 CoA + phloretin  (cytosol)

1036. 3-oxo-arachidoyl-CoA synthase (RXN_13294_c)
   H+ + malonyl-CoA + stearoyl-CoA => CO2 + CoA + 3-oxo-arachidoyl-CoA  (cytosol)

1037. 3-oxo-arachidoyl-CoA reductase (RXN_13298_c)
   H+ + NADPH + 3-oxo-arachidoyl-CoA => NADP+ + (3R)-3-hydroxy-arachidoyl-CoA  (cytosol)

1038. 3-hydroxy-arachidoyl-CoA dehydratase (RXN_13302_c)
   (3R)-3-hydroxy-arachidoyl-CoA => H2O + trans-arachido-2-enoyl-CoA  (cytosol)
   Genes: GLYMA.01G023400

1039. trans-arachidon-2-enoyl-CoA reductase (RXN_13306_c)
   H+ + NADPH + trans-arachido-2-enoyl-CoA => NADP+ + arachidoyl-CoA  (cytosol)

1040. cyanidin 3-O-[2"-O-(xylosyl)-6"-O-(p-coumaroyl) glucoside] 5-O-glucoside malonyltransferase (RXN_15331_c)
   H+ + malonyl-CoA + cyanidin 3-O-[2"-O-(xylosyl)-6"-O-(p-coumaroyl) glucoside] 5-O-glucoside => CoA + cyanidin 3-O-[2"-O-(xylosyl)-6"-O-(p-coumaroyl) glucoside] 5-O-malonylglucoside  (cytosol)

1041. cyanidin 3-O-beta;-glucoside-6"-O-malonyltransferase (RXN_15335_c)
   malonyl-CoA + cyanidin-3-O-beta;-D-glucoside => CoA + cyanidin 3-O-(6"-O-malonyl)-beta;-glucoside  (cytosol)
   Genes: GLYMA.12G200000

1042. RXN-3142 (RXN_3142_c)
   4 H+ + NADPH + 4-coumaryl-CoA + 3 malonyl-CoA => NADP+ + 3 CO2 + 4 CoA + H2O + isoliquiritigenin  (cytosol)
   Genes: GLYMA.14G005700 or GLYMA.15G189300 or GLYMA.02G182500 or GLYMA.20G031100 or GLYMA.18G285800 or GLYMA.02G307300 or G-3771 or G-3782

1043. RXN-11083 (RXN_11083_c)
   2 hydrogen peroxide + isoliquiritigenin => 2 H2O + phenoxy radical VI  (cytosol)

1044. RXN-11085 (RXN_11085_c)
   H2O + phenoxy radical VI => hydrogen peroxide + phenoxy radical VIII  (cytosol)
   Genes: GLYMA.06G145300 or GLYMA.09G022800 or GLYMA.09G022500 or GLYMA.15G128800 or GLYMA.15G129000 or GLYMA.12G129500 or GLYMA.09G022400 or GLYMA.09G023000 or GLYMA.15G128900 or GLYMA.04G220600 or GLYMA.09G022900 or GLYMA.15G128700 or GLYMA.15G129100 or GLYMA.09G022700

1045. RXN-11087 (RXN_11087_c)
   phenoxy radical VIII => H2O + hispidol  (cytosol)

1046. RXN-3221 (RXN_3221_c)
   isoliquiritigenin <=> (2S)-liquiritigenin  (cytosol)

1047. 1.14.13.87-RXN (1_14_13_87_RXN_NADP_c)
   NADPH + oxygen + (2S)-liquiritigenin => NADP+ + H2O + licodione  (cytosol)

1048. 1.14.13.87-RXN (1_14_13_87_RXN_NAD_c)
   NADH + oxygen + (2S)-liquiritigenin => NAD + H2O + licodione  (cytosol)

1049. RXN-3283 (RXN_3283_c)
   H+ + NADPH + oxygen + (2S)-liquiritigenin => NADP+ + H2O + 2,4',7-trihydroxyisoflavanone  (cytosol)
   Genes: GLYMA.13G173400 or GLYMA.13G173500 or GLYMA.07G202400 or GLYMA.07G202300 or G-3601

1050. RXN-3284 (RXN_3284_c)
   2,4',7-trihydroxyisoflavanone => H2O + daidzein  (cytosol)
   Genes: GLYMA.01G239600 or GLYMA.10G250200 or GLYMA.07G138600 or GLYMA.11G004200 or GLYMA.10G250300 or GLYMA.20G143400 or GLYMA.01G239500 or GLYMA.01G239400 or GLYMA.02G134100 or GLYMA.01G239300 or G-5704

1051. RXN-3584 (RXN_3584_c)
   UDP-alpha;-D-glucose + daidzein => H+ + UDP + daidzin  (cytosol)

1052. RXN-3585 (RXN_3585_c)
   malonyl-CoA + daidzin => CoA + malonyldaidzin  (cytosol)

1053. RXN-3588 (RXN_3588_c)
   H2O + malonyldaidzin => H+ + malonate + daidzin  (cytosol)

1054. RXN-3591 (RXN_3591_c)
   H2O + daidzin => beta;-D-glucose + daidzein  (cytosol)

1055. RXN-4501 (RXN_4501_c)
   H+ + NADPH + oxygen + daidzein => NADP+ + H2O + 2'-hydroxydaidzein  (cytosol)

1056. RXN-4502 (RXN_4502_c)
   H+ + NADPH + 2'-hydroxydaidzein => NADP+ + 2'-hydroxydihydrodaidzein  (cytosol)

1057. RXN-4504 (RXN_4504_c)
   H+ + NADPH + 2'-hydroxydihydrodaidzein => NADP+ + (3R)-3-(2,4-dihydroxyphenyl)-3,4-dihydro-2H-1-benzopyran-4,7-diol  (cytosol)

1058. RXN-13699 (RXN_13699_c)
   (3R)-3-(2,4-dihydroxyphenyl)-3,4-dihydro-2H-1-benzopyran-4,7-diol => H2O + (6aR,11aR)-3,9-dihydroxypterocarpan  (cytosol)

1059. RXN-4505 (RXN_4505_c)
   H+ + NADPH + oxygen + (6aR,11aR)-3,9-dihydroxypterocarpan => NADP+ + H2O + (-)-glycinol  (cytosol)
   Genes: GLYMA.03G142000 or GLYMA.17G162300 or GLYMA.01G109000 or GLYMA.02G176200 or GLYMA.10G092600 or GLYMA.12G173900 or GLYMA.03G142100 or GLYMA.19G144700 or GLYMA.12G239100 or GLYMA.10G092500 or GLYMA.19G146800 or GLYMA.03G143700 or GLYMA.19G144600 or G-5681

1060. RXN-4509 (RXN_4509_c)
   CPD-4211_c + (-)-glycinol => diphosphate + (6alpha;S,11alpha;S)-4-dimethylallyl-3,6alpha;,9-trihydroxypterocarpan  (cytosol)
   Genes: GLYMA.08G274800 or GLYMA.01G134600 or GLYMA.11G210500 or GLYMA.20G245100 or GLYMA.10G070200 or GLYMA.11G210400 or GLYMA.11G210300 or GLYMA.03G033100 or GLYMA.10G295300 or GLYMA.10G070100 or GLYMA.10G070300 or GLYMA.20G245200 or GLYMA.01G134700

1061. RXN-4511 (RXN_4511_c)
   H+ + NADPH + oxygen + (6alpha;S,11alpha;S)-4-dimethylallyl-3,6alpha;,9-trihydroxypterocarpan => NADP+ + 2 H2O + glyceollin I  (cytosol)

1062. RXN-4510 (RXN_4510_c)
   CPD-4211_c + (-)-glycinol => diphosphate + (6alpha;S,11alpha;S)-2-dimethylallyl-3,6alpha;,9-trihydroxypterocarpan  (cytosol)
   Genes: GLYMA.08G274800 or GLYMA.01G134600 or GLYMA.11G210500 or GLYMA.20G245100 or GLYMA.10G070200 or GLYMA.11G210400 or GLYMA.11G210300 or GLYMA.03G033100 or GLYMA.10G295300 or GLYMA.10G070100 or GLYMA.10G070300 or GLYMA.20G245200 or GLYMA.01G134700

1063. RXN-4512 (RXN_4512_c)
   H+ + NADPH + oxygen + (6alpha;S,11alpha;S)-2-dimethylallyl-3,6alpha;,9-trihydroxypterocarpan => NADP+ + 2 H2O + glyceollin II  (cytosol)

1064. RXN-4513 (RXN_4513_c)
   H+ + NADPH + oxygen + (6alpha;S,11alpha;S)-2-dimethylallyl-3,6alpha;,9-trihydroxypterocarpan => NADP+ + 2 H2O + glyceollin III  (cytosol)

1065. RXN-7654 (RXN_7654_c)
   H+ + NADPH + oxygen + (2S)-liquiritigenin => NADP+ + H2O + 6,7,4'-trihydroxyflavanone  (cytosol)
   Genes: GLYMA.08G327300 or GLYMA.18G080200 or GLYMA.20G007200 or GLYMA.20G008200 or GLYMA.18G080600 or GLYMA.14G117200 or GLYMA.08G327100 or GLYMA.08G326900 or GLYMA.20G007100 or GLYMA.07G160700 or GLYMA.18G080300 or GLYMA.08G327200 or GLYMA.20G007300 or GLYMA.17G209100 or GLYMA.20G007000 or GLYMA.20G006900 or GLYMA.07G159800 or GLYMA.20G067000 or GLYMA.18G080400 or GLYMA.09G279100 or G-9167

1066. RXN-7655 (RXN_7655_c)
   H+ + NADPH + oxygen + 6,7,4'-trihydroxyflavanone => NADP+ + H2O + 2,6,7,4'-tetrahydroxyisoflavanone  (cytosol)

1067. RXN-7656 (RXN_7656_c)
   2,6,7,4'-tetrahydroxyisoflavanone => H2O + 6,7,4'-trihydroxyisoflavone  (cytosol)

1068. 2,4,6-trihydroxybenzophenone synthase (RXN_7481_c)
   3 H+ + 3 malonyl-CoA + benzoyl-CoA => 3 CO2 + 4 CoA + 2,4,6-trihydroxybenzophenone  (cytosol)
   Genes: GLYMA.06G118600

1069. RXN-7482 (RXN_7482_c)
   H+ + NADPH + oxygen + 2,4,6-trihydroxybenzophenone => NADP+ + H2O + 2,3',4,6-tetrahydroxybenzophenone  (cytosol)

1070. RXN-7575 (RXN_7575_c)
   H+ + 4-coumaryl-CoA + 2 malonyl-CoA => 2 CO2 + 3 CoA + bis-noryangonin  (cytosol)
   Genes: GLYMA.12G023800 or GLYMA.11G097900 or GLYMA.01G073600

1071. RXN-7577 (RXN_7577_c)
   2 H+ + H2O + 4-coumaryl-CoA + 3 malonyl-CoA => 3 CO2 + 4 CoA + p-coumaroyltriacetate  (cytosol)

1072. RXN-7578 (RXN_7578_c)
   p-coumaroyltriacetate => H2O + p-coumaroyltriacetic acid lactone  (cytosol)

1073. RXN-8171 (RXN_8171_c)
   malonyl-CoA + shisonin => CoA + malonylshisonin  (cytosol)

1074. RXN-87 (RXN_87_c)
   3 H+ + 4-coumaryl-CoA + 3 malonyl-CoA => 4 CO2 + 4 CoA + trans-resveratrol  (cytosol)

1075. noranthrone synthase (RXN_9479_c)
   5 H+ + 7 malonyl-CoA + a hexanoyl-[acyl-carrier-protein] => 7 CO2 + 7 CoA + 2 H2O + a holo-[acyl-carrier protein] + norsolorinate anthrone  (cytosol)
   Genes: GLYMA.14G083400 or GLYMA.17G241700

1076. 3-oxo-stearoyl-[acyl-carrier protein] synthase (RXN_9632_c)
   H+ + malonyl-CoA + a palmitoyl-[acp] => CO2 + CoA + a 3-oxo-stearoyl-[acp]  (cytosol)

1077. AMINOGLYCOSIDE-N6-ACETYLTRANSFERASE-RXN (AMINOGLYCOSIDE_N6_ACETYLTRANSFERASE_RXN_c)
   acetyl-CoA + kanamycin B => H+ + CoA + N6'-acetylkanamycin-B  (cytosol)
   Genes: GLYMA.18G060200 or GLYMA.01G193000 or GLYMA.17G161700

1078. RXN-11852 (RXN_11852_c)
   acetyl-CoA + (3Z)-hex-3-en-ol => CoA + (3Z)-hex-3-en-1-yl acetate  (cytosol)

1079. RXN-12561 (RXN_12561_c)
   acetyl-CoA + propanoyl-CoA => CoA + beta;-ketovaleryl-CoA  (cytosol)

1080. 3-oxohexanoyl-CoA thiolase (RXN_12565_c)
   acetyl-CoA + butanoyl-CoA => CoA + 3-oxohexanoyl-CoA  (cytosol)

1081. acetyl-CoA C-octanoyltransferase (RXN_13617_c)
   acetyl-CoA + octanoyl-CoA => CoA + 3-oxodecanoyl-CoA  (cytosol)

1082. decanoyl-CoA C-acyltransferase (RXN_14274_c)
   acetyl-CoA + decanoyl-CoA => CoA + 3-oxododecanoyl-CoA  (cytosol)

1083. hexanoyl-CoA C-acyltransferase (RXN_14277_c)
   acetyl-CoA + hexanoyl-CoA => CoA + 3-oxooctanoyl-CoA  (cytosol)

1084. RXN-3641 (RXN_3641_c)
   acetyl-CoA + succinyl-CoA => CoA + 3-oxoadipyl-CoA  (cytosol)
   Genes: GLYMA.13G365000

1085. RXN-6762 (RXN_6762_c)
   acetyl-CoA + benzyl alcohol => CoA + benzyl acetate  (cytosol)

1086. geraniol acetyl-CoA acetyltransferase (RXN_9192_c)
   acetyl-CoA + geraniol => CoA + geranyl acetate  (cytosol)
   Genes: GLYMA.03G028700 or GLYMA.02G073800 or GLYMA.20G180700 or GLYMA.13G108000 or GLYMA.10G209900 or GLYMA.09G076400

1087. RXN-9939 (RXN_9939_c)
   spermine + acetyl-CoA => H+ + CoA + N1-acetylspermine  (cytosol)

1088. Polyamine oxidase (POLYAMINE_OXIDASE_RXN_c)
   oxygen + H2O + N1-acetylspermine => hydrogen peroxide + 3-aminopropanal + N1-acetylspermidine  (cytosol)
   Genes: GLYMA.02G018800 or GLYMA.10G090700 or GLYMA.09G227500 or GLYMA.15G276500

1089. non-specific polyamine oxidase (RXN_12091_c)
   oxygen + H2O + N1-acetylspermidine => hydrogen peroxide + putrescine + 3-acetamidopropanal  (cytosol)
   Genes: GLYMA.14G209400 or GLYMA.14G216900 or GLYMA.08G303800 or GLYMA.14G032300 or GLYMA.13G153100 or GLYMA.02G240000 or GLYMA.02G282000 or GLYMA.18G116300 or GLYMA.09G185800 or GLYMA.06G250100 or GLYMA.07G090100 or GLYMA.17G255500 or GLYMA.18G045100 or GLYMA.02G159100 or GLYMA.15G276500 or GLYMA.10G090700 or GLYMA.09G227500 or GLYMA.02G018800 or GLYMA.09G063000 or GLYMA.15G169600 or GLYMA.17G055000 or GLYMA.13G104100

1090. RXN_12332_c
   NAD + H2O + 3-aminopropanal => 2 H+ + NADH + beta;-alanine  (cytosol)
   Genes: GLYMA.06G186300 or GLYMA.05G033500

1091. RXN-12090 (RXN_12090_c)
   oxygen + H2O + N1-acetylspermine => hydrogen peroxide + spermidine + 3-acetamidopropanal  (cytosol)
   Genes: GLYMA.14G209400 or GLYMA.14G216900 or GLYMA.08G303800 or GLYMA.14G032300 or GLYMA.13G153100 or GLYMA.02G240000 or GLYMA.02G282000 or GLYMA.18G116300 or GLYMA.09G185800 or GLYMA.06G250100 or GLYMA.07G090100 or GLYMA.17G255500 or GLYMA.18G045100 or GLYMA.02G159100 or GLYMA.15G276500 or GLYMA.10G090700 or GLYMA.09G227500 or GLYMA.02G018800 or GLYMA.09G063000 or GLYMA.15G169600 or GLYMA.17G055000 or GLYMA.13G104100

1092. RXN-11190 (RXN_11190_c)
   spermidine + S-adenosyl 3-(methylthio)propylamine => H+ + S-methyl-5'-thioadenosine + thermospermine  (cytosol)
   Genes: GLYMA.18G140000 or GLYMA.10G248800 or GLYMA.15G174000 or GLYMA.20G145000

1093. RXN-11257 (RXN_11257_c)
   spermidine + 3 4-coumaryl-CoA => 3 H+ + 3 CoA + tricoumaroyl spermidine  (cytosol)
   Genes: GLYMA.04G040500 or GLYMA.17G061000 or GLYMA.04G058100 or GLYMA.04G039900 or GLYMA.06G041300 or GLYMA.04G040300 or GLYMA.17G061100 or GLYMA.04G040400 or GLYMA.16G039500

1094. RXN-11258 (RXN_11258_c)
   spermidine + 3 caffeoyl-CoA => 3 H+ + 3 CoA + tricaffeoyl spermidine  (cytosol)
   Genes: GLYMA.04G040500 or GLYMA.17G061000 or GLYMA.04G058100 or GLYMA.04G039900 or GLYMA.06G041300 or GLYMA.04G040300 or GLYMA.17G061100 or GLYMA.04G040400 or GLYMA.16G039500

1095. RXN-12089 (RXN_12089_c)
   oxygen + H2O + spermidine => hydrogen peroxide + 3-aminopropanal + putrescine  (cytosol)
   Genes: GLYMA.14G209400 or GLYMA.14G216900 or GLYMA.08G303800 or GLYMA.14G032300 or GLYMA.13G153100 or GLYMA.02G240000 or GLYMA.02G282000 or GLYMA.18G116300 or GLYMA.09G185800 or GLYMA.06G250100 or GLYMA.07G090100 or GLYMA.17G255500 or GLYMA.18G045100 or GLYMA.02G159100 or GLYMA.15G276500 or GLYMA.10G090700 or GLYMA.09G227500 or GLYMA.02G018800 or GLYMA.09G063000 or GLYMA.15G169600 or GLYMA.17G055000 or GLYMA.13G104100

1096. RXN-13414 (RXN_13414_c)
   NAD + spermidine => H+ + NADH + dehydrospermidine  (cytosol)
   Genes: GLYMA.07G127600

1097. SPERMACTRAN-RXN (SPERMACTRAN_RXN_c)
   spermidine + acetyl-CoA => H+ + CoA + N1-acetylspermidine  (cytosol)
   Genes: GLYMA.19G241600 or GLYMA.10G245300 or GLYMA.20G149300

1098. SPERMINE-SYNTHASE-RXN (SPERMINE_SYNTHASE_RXN_c)
   spermidine + S-adenosyl 3-(methylthio)propylamine => H+ + spermine + S-methyl-5'-thioadenosine  (cytosol)
   Genes: GLYMA.04G237300 or GLYMA.20G145000 or GLYMA.10G248800 or GLYMA.15G174000 or GLYMA.06G126700 or GLYMA.18G140000

1099. RXN-6421 (RXN_6421_c)
   oxygen + H2O + spermine => hydrogen peroxide + propane-1,3-diamine + 1-(3-aminopropyl)-4-aminobutanal  (cytosol)

1100. RXN-6424 (RXN_6424_c)
   1-(3-aminopropyl)-4-aminobutanal => H2O + 1-(3-aminopropyl)-pyrrolinium  (cytosol)

1101. RXN-6425 (RXN_6425_c)
   1-(3-aminopropyl)-pyrrolinium => H+ + 1,5-diazabicyclononane  (cytosol)

1102. RXN_9015_c
   oxygen + H2O + spermine => hydrogen peroxide + spermidine + 3-aminopropanal  (cytosol)
   Genes: GLYMA.14G209400 or GLYMA.14G216900 or GLYMA.02G240000 or GLYMA.09G227500 or GLYMA.13G153100 or GLYMA.09G185800 or GLYMA.06G250100 or GLYMA.10G090700 or GLYMA.17G255500 or GLYMA.07G090100 or GLYMA.02G018800 or GLYMA.18G045100 or GLYMA.02G159100 or GLYMA.15G276500 or GLYMA.09G063000 or GLYMA.17G055000 or GLYMA.08G303800 or GLYMA.02G282000 or GLYMA.15G169600 or GLYMA.14G032300 or GLYMA.13G104100 or GLYMA.18G116300

1103. SERINE-O-ACETTRAN-RXN (SERINE_O_ACETTRAN_RXN_c)
   acetyl-CoA + L-Serine => CoA + O-acetyl-L-serine  (cytosol)
   Genes: GLYMA.02G299100 or GLYMA.02G042000 or GLYMA.16G027700 or GLYMA.16G118800 or GLYMA.17G208800 or GLYMA.11G084100 or GLYMA.18G188200 or GLYMA.07G058800 or GLYMA.01G160000 or GLYMA.18G080000 or GLYMA.14G014700 or GLYMA.08G327400

1104. RXN-12726 (RXN_12726_c)
   O-acetyl-L-serine + hydrogen selenide => H+ + Acetate + L-selenocysteine  (cytosol)

1105. RXN-12728 (RXN_12728_c)
   L-selenocysteine + O-phospho-L-homoserine => phosphate + L-selenocystathionine  (cytosol)
   Genes: GLYMA.05G113800 or GLYMA.09G235400 or GLYMA.18G261600

1106. RXN-12729 (RXN_12729_c)
   H2O + L-selenocystathionine => pyruvate + ammonium + seleno-L-homocysteine  (cytosol)

1107. RXN-12730 (RXN_12730_c)
   N5-methyl--tetrahydropteroyl tri-L-glutamate + seleno-L-homocysteine => tetrahydropteroyl tri-L-glutamate + seleno-L-methionine  (cytosol)

1108. RXN-15137 (RXN_15137_c)
   L-selenocystathionine => H+ + seleno-L-homocysteine + 2-aminoprop-2-enoate  (cytosol)

1109. (S)-3-hydroxybutanoyl-CoA dehydrogenase (RXN_11667_c)
   (S)-3-hydroxybutanoyl-CoA => H2O + crotonyl-CoA  (cytosol)
   Genes: GLYMA.17G034100 or GLYMA.07G239200 or GLYMA.01G088700

1110. RXN-8152 (RXN_8152_c)
   oxygen + 2-oxoglutarate + codeine => CO2 + succinate + formaldehyde + morphine  (cytosol)
   Genes: GLYMA.07G209000 or GLYMA.05G137600 or GLYMA.01G061200 or GLYMA.12G235200 or GLYMA.05G096200 or GLYMA.13G264000 or GLYMA.05G094600 or GLYMA.13G366900 or GLYMA.17G025000 or GLYMA.19G073100 or GLYMA.15G240600 or GLYMA.05G137800 or GLYMA.18G184800 or GLYMA.12G235100 or GLYMA.18G184900 or GLYMA.08G149800 or GLYMA.01G056100 or GLYMA.17G108400 or GLYMA.06G008400 or GLYMA.04G008600 or GLYMA.07G176600 or GLYMA.02G124700 or GLYMA.13G222100 or GLYMA.20G011000 or GLYMA.15G090100

1111. RXN-947 (RXN_947_c)
   oxygen + 2-oxoglutarate + gibberellin A12 => CO2 + succinate + gibberellin A110  (cytosol)
   Genes: GLYMA.05G081600 or GLYMA.12G029800 or GLYMA.20G141200 or GLYMA.17G145200 or GLYMA.18G061300 or GLYMA.13G288000 or GLYMA.12G213700 or GLYMA.11G104800 or GLYMA.17G178300 or GLYMA.11G003200 or GLYMA.11G035500 or GLYMA.18G215200 or GLYMA.06G193100 or GLYMA.05G063300 or GLYMA.13G287600 or GLYMA.12G214000 or GLYMA.11G172500

1112. 2,4-dichlorophenoxyacetate alpha;-ketoglutarate dioxygenase (RXN_9863_c)
   oxygen + 2-oxoglutarate + 2,4-dichlorophenoxyacetate => CO2 + succinate + Glyoxalate + 2,4-dichlorophenol  (cytosol)
   Genes: GLYMA.02G101400

1113. RXN-9864 (RXN_9864_c)
   oxygen + 2-oxoglutarate + 4-chloro-2-methylphenoxyacetate => CO2 + succinate + Glyoxalate + 2-methyl-4-chlorophenol  (cytosol)
   Genes: GLYMA.02G101400

1114. RXN-991 (RXN_991_c)
   oxygen + 2-oxoglutarate + gibberellin A53 => CO2 + succinate + gibberellin A97  (cytosol)
   Genes: GLYMA.05G081600 or GLYMA.12G029800 or GLYMA.15G093900 or GLYMA.20G141200 or GLYMA.17G145200 or GLYMA.18G061300 or GLYMA.13G288000 or GLYMA.12G213700 or GLYMA.11G104800 or GLYMA.17G178300 or GLYMA.11G003200 or GLYMA.11G035500 or GLYMA.18G215200 or GLYMA.06G193100 or GLYMA.05G063300 or GLYMA.13G287600 or GLYMA.12G214000 or GLYMA.11G172500

1115. RXN0-984 (RXN0_984_c)
   oxygen + 2-oxoglutarate + N1-methyladenine => CO2 + succinate + formaldehyde + adenine  (cytosol)
   Genes: GLYMA.19G263000 or GLYMA.20G056000 or GLYMA.01G129600

1116. RXN0-985 (RXN0_985_c)
   oxygen + 2-oxoglutarate + N3-methylcytosine => H+ + CO2 + succinate + formaldehyde + cytosine  (cytosol)
   Genes: GLYMA.19G263000 or GLYMA.20G056000 or GLYMA.01G129600

1117. CYTDEAM-RXN (CYTDEAM_RXN_c)
   H+ + H2O + cytosine => uracil + ammonium  (cytosol)

1118. 1.3.1.2-RXN (1_3_1_2_RXN_c)
   H+ + NADPH + uracil => NADP+ + 5,6-dihydrouracil  (cytosol)
   Genes: GLYMA.09G172700 or GLYMA.07G105400

1119. DIHYDROPYRIMIDINASE-RXN (DIHYDROPYRIMIDINASE_RXN_c)
   H2O + 5,6-dihydrouracil => H+ + 3-ureidopropionate  (cytosol)
   Genes: GLYMA.08G177500 or GLYMA.15G055500 or GLYMA.02G278600 or GLYMA.14G036000

1120. BETA-UREIDOPROPIONASE-RXN (BETA_UREIDOPROPIONASE_RXN_c)
   2 H+ + H2O + 3-ureidopropionate => CO2 + beta;-alanine + ammonium  (cytosol)
   Genes: GLYMA.07G182100

1121. URACIL-PRIBOSYLTRANS-RXN (URACIL_PRIBOSYLTRANS_RXN_c)
   uracil + 5-phospho-alpha;-D-ribose 1-diphosphate => diphosphate + UMP  (cytosol)
   Genes: GLYMA.17G214000 or GLYMA.19G051200 or GLYMA.02G302900 or GLYMA.18G073400 or GLYMA.16G058200 or GLYMA.08G333400 or GLYMA.14G011000 or GLYMA.19G089100 or GLYMA.17G129000 or GLYMA.12G160200 or GLYMA.07G168300 or GLYMA.05G047200 or GLYMA.12G141800 or GLYMA.03G069600 or GLYMA.01G099700

1122. RXN-14025 (RXN_14025_c)
   H2O + UMP => phosphate + uridine  (cytosol)

1123. URIDINE-NUCLEOSIDASE-RXN (URIDINE_NUCLEOSIDASE_RXN_c)
   H2O + uridine => uracil + D-ribofuranose  (cytosol)
   Genes: GLYMA.03G193800 or GLYMA.19G193700 or GLYMA.04G126900

1124. URIDINEKIN-RXN (URIDINEKIN_RXN_c)
   ATP + uridine => H+ + ADP + UMP  (cytosol)
   Genes: GLYMA.17G214000 or GLYMA.19G051200 or GLYMA.02G302900 or GLYMA.18G073400 or GLYMA.16G058200 or GLYMA.08G333400 or GLYMA.14G011000 or GLYMA.19G089100 or GLYMA.17G129000 or GLYMA.01G070300 or GLYMA.20G017000 or GLYMA.17G083300 or GLYMA.02G127400 or GLYMA.07G218600 or GLYMA.05G016700 or GLYMA.12G160200 or GLYMA.19G161200 or GLYMA.07G168300 or GLYMA.05G047200 or GLYMA.12G141800 or GLYMA.03G158800

1125. RXN_12002_c
   ATP + UMP => UDP + ADP  (cytosol)
   Genes: GLYMA.09G232300 or GLYMA.12G004200 or GLYMA.05G095600 or GLYMA.15G239100 or GLYMA.05G189900 or GLYMA.10G201400 or GLYMA.08G147500 or GLYMA.10G065100 or GLYMA.20G189000 or GLYMA.03G102700 or GLYMA.07G121000 or GLYMA.13G149900

1126. GTP:uridine 5'-phosphotransferase (URKI_RXN_c)
   GTP + uridine => H+ + GDP + UMP  (cytosol)
   Genes: GLYMA.17G214000 or GLYMA.19G051200 or GLYMA.02G302900 or GLYMA.18G073400 or GLYMA.16G058200 or GLYMA.08G333400 or GLYMA.14G011000 or GLYMA.19G089100 or GLYMA.17G129000 or GLYMA.12G160200 or GLYMA.07G168300 or GLYMA.05G047200 or GLYMA.12G141800

1127. URPHOS-RXN (URPHOS_RXN_c)
   phosphate + uridine => uracil + alpha;-D-ribose-1-phosphate  (cytosol)

1128. RXN0-986 (RXN0_986_c)
   oxygen + 2-oxoglutarate + 1-ethyladenine => CO2 + succinate + Acetaldehyde + adenine  (cytosol)
   Genes: GLYMA.19G263000 or GLYMA.20G056000 or GLYMA.01G129600

1129. RXN1F-101 (RXN1F_101_c)
   oxygen + 2-oxoglutarate + gibberellin A19 => H+ + CO2 + succinate + gibberellin A17  (cytosol)

1130. RXN1F-162 (RXN1F_162_c)
   oxygen + 2-oxoglutarate + gibberellin A12 => CO2 + succinate + gibberellin A15 (open lactone form)  (cytosol)
   Genes: GLYMA.07G209100 or GLYMA.02G136200 or GLYMA.02G136100 or GLYMA.04G070500 or GLYMA.20G153400 or GLYMA.02G135900 or GLYMA.16G200800 or GLYMA.09G149200 or GLYMA.10G241100 or GLYMA.07G081700 or GLYMA.03G019800

1131. RXN1F-163 (RXN1F_163_c)
   oxygen + 2-oxoglutarate + gibberellin A15 (open lactone form) => CO2 + succinate + H2O + gibberellin A24  (cytosol)
   Genes: GLYMA.07G209100 or GLYMA.02G136200 or GLYMA.02G136100 or GLYMA.04G070500 or GLYMA.20G153400 or GLYMA.02G135900 or GLYMA.16G200800 or GLYMA.09G149200 or GLYMA.10G241100 or GLYMA.07G081700 or GLYMA.03G019800

1132. RXN1F-99 (RXN1F_99_c)
   oxygen + 2-oxoglutarate + gibberellin A24 => H+ + CO2 + succinate + gibberellin A25  (cytosol)
   Genes: GLYMA.07G209100 or GLYMA.02G136200 or GLYMA.02G136100 or GLYMA.04G070500

1133. RXN1F-165 (RXN1F_165_c)
   oxygen + 2-oxoglutarate + gibberellin A9 => CO2 + succinate + gibberellin A4  (cytosol)

1134. RXN-11385 (RXN_11385_NADP_c)
   H+ + NADPH + oxygen + gibberellin A4 => NADP+ + H2O + 16alpha;,17-epoxy gibberellin A4  (cytosol)
   Genes: GLYMA.18G218600 or GLYMA.11G201300 or GLYMA.03G106600 or GLYMA.18G218400

1135. RXN-11385 (RXN_11385_NAD_c)
   H+ + NADH + oxygen + gibberellin A4 => NAD + H2O + 16alpha;,17-epoxy gibberellin A4  (cytosol)
   Genes: GLYMA.18G218600 or GLYMA.11G201300 or GLYMA.03G106600 or GLYMA.18G218400

1136. RXN1F-167 (RXN1F_167_c)
   oxygen + 2-oxoglutarate + gibberellin A53 => CO2 + succinate + gibberellin44 (open lactone form)  (cytosol)
   Genes: GLYMA.20G153400 or GLYMA.02G135900 or GLYMA.16G200800 or GLYMA.09G149200 or GLYMA.10G241100 or GLYMA.07G209100 or GLYMA.02G136200 or GLYMA.02G136100 or GLYMA.04G070500 or GLYMA.07G081700 or GLYMA.03G019800

1137. RXN1F-168 (RXN1F_168_c)
   oxygen + 2-oxoglutarate + gibberellin44 (open lactone form) => CO2 + succinate + H2O + gibberellin A19  (cytosol)
   Genes: GLYMA.20G153400 or GLYMA.02G135900 or GLYMA.16G200800 or GLYMA.09G149200 or GLYMA.10G241100 or GLYMA.07G209100 or GLYMA.02G136200 or GLYMA.02G136100 or GLYMA.04G070500 or GLYMA.07G081700 or GLYMA.03G019800

1138. RXN1F-170 (RXN1F_170_c)
   oxygen + 2-oxoglutarate + gibberellin A20 => CO2 + succinate + gibberellin A1  (cytosol)
   Genes: GLYMA.11G089300 or GLYMA.13G048500 or GLYMA.13G048100 or GLYMA.14G128400 or GLYMA.13G048200 or GLYMA.17G205300 or GLYMA.04G071000 or GLYMA.06G072600 or GLYMA.01G155400 or GLYMA.07G033800 or GLYMA.15G012100 or GLYMA.13G361700 or GLYMA.08G208300 or GLYMA.09G259800 or GLYMA.08G201400 or GLYMA.09G259600 or GLYMA.03G009600

1139. RXN1F-93 (RXN1F_93_c)
   oxygen + 2-oxoglutarate + (+)-dihydrokaempferol => H+ + CO2 + succinate + H2O + kaempferol  (cytosol)
   Genes: GLYMA.07G179800 or GLYMA.07G150900 or GLYMA.18G201900

1140. kaempferol 3'-monooxygenase (RXN_12510_c)
   H+ + NADPH + oxygen + kaempferol => NADP+ + H2O + quercetin  (cytosol)
   Genes: GLYMA.17G077600 or GLYMA.01G061100

1141. RXN1F-461 (RXN1F_461_c)
   UDP-alpha;-D-glucose + kaempferol => H+ + UDP + kaempferol-3-glucoside  (cytosol)

1142. RXN-8289 (RXN_8289_c)
   UDP-alpha;-D-glucose + kaempferol-3-glucoside => H+ + UDP + kaempferol 3-O-beta;-D-glucosyl-(1->2)-glucoside  (cytosol)

1143. phenylpyruvate aminotransferase (RXN_15200_c)
   2-oxo-3-phenylpropanoate + L-Tyrosine <=> 4-hydroxyphenylpyruvate + L-Phenylalanine  (cytosol)
   Genes: GLYMA.06G235900 or GLYMA.12G161500 or GLYMA.06G235500

1144. 5.1.1.11-RXN (5_1_1_11_RXN_c)
   H2O + L-Phenylalanine + ATP => H+ + diphosphate + AMP + D-phenylalanine  (cytosol)
   Genes: GLYMA.03G021000

1145. PHENYLALANINE--TRNA-LIGASE-RXN (PHENYLALANINE__TRNA_LIGASE_RXN_c)
   H+ + L-Phenylalanine + ATP + PHE-tRNAs_c => diphosphate + AMP + L-phenylalanyl-tRNAphe  (cytosol)
   Genes: GLYMA.18G291800 or GLYMA.17G083700 or GLYMA.05G172900 or GLYMA.05G016400 or GLYMA.11G117800 or GLYMA.12G043200 or GLYMA.14G092200 or GLYMA.02G091300 or GLYMA.17G231300

1146. pPHE_biomass
   L-phenylalanyl-tRNAphe + Protein-polymerisation-cost_c + Protein-processing-cost_c + Protein-tranlocation-cost_c => PHE-tRNAs_c  (cytosol)

1147. PHENYLALANINE-AMMONIA-LYASE-RXN (PHENYLALANINE_AMMONIA_LYASE_RXN_c)
   L-Phenylalanine => ammonium + trans-cinnamate  (cytosol)
   Genes: GLYMA.03G181600 or GLYMA.03G181700 or GLYMA.10G209800 or GLYMA.13G145000 or GLYMA.20G180800 or GLYMA.19G182300 or GLYMA.10G058200 or GLYMA.02G309300

1148. CINNAMATE-GLUCOSYLTRANSFERASE-RXN (CINNAMATE_GLUCOSYLTRANSFERASE_RXN_c)
   UDP-alpha;-D-glucose + trans-cinnamate => UDP + trans-cinnamoyl-beta;-D-glucoside  (cytosol)
   Genes: GLYMA.07G254900 or GLYMA.02G105100 or GLYMA.02G104900 or GLYMA.02G104700 or GLYMA.02G105300 or GLYMA.11G000500 or GLYMA.02G104800 or GLYMA.02G104300 or GLYMA.02G104500 or GLYMA.07G215500 or GLYMA.17G166500 or GLYMA.02G104400 or GLYMA.10G262700

1149. RXN-2001 (RXN_2001_c)
   CoA + ATP + trans-cinnamate => diphosphate + AMP + (E)-cinnamoyl-CoA  (cytosol)
   Genes: GLYMA.18G044900 or GLYMA.02G239400 or GLYMA.14G209600 or GLYMA.02G240100 or GLYMA.02G239300 or GLYMA.01G232100 or GLYMA.02G042200 or GLYMA.13G152900 or GLYMA.14G208200 or GLYMA.02G239500 or GLYMA.14G208300 or GLYMA.11G083800 or GLYMA.01G232200 or GLYMA.11G014900

1150. RXN-6721 (RXN_6721_c)
   S-adenosyl-L-methionine + trans-cinnamate => S-adenosyl-L-homocysteine + methylcinnamate  (cytosol)

1151. TRANS-CINNAMATE-2-MONOOXYGENASE-RXN (TRANS_CINNAMATE_2_MONOOXYGENASE_RXN_c)
   H+ + NADPH + oxygen + trans-cinnamate => NADP+ + H2O + 2-coumarate  (cytosol)

1152. 2.4.1.114-RXN (2_4_1_114_RXN_c)
   UDP-alpha;-D-glucose + 2-coumarate => H+ + UDP + trans-beta;-D-glucosyl-2-hydroxycinnamate  (cytosol)
   Genes: GLYMA.07G254900 or GLYMA.02G105100 or GLYMA.02G104900 or GLYMA.02G104700 or GLYMA.02G105300 or GLYMA.11G000500 or GLYMA.02G104800

1153. RXN-8035 (RXN_8035_c)
   trans-beta;-D-glucosyl-2-hydroxycinnamate => cis-coumarinic acid-beta;-D-glucoside  (cytosol)

1154. RXN-8036 (RXN_8036_c)
   H2O + cis-coumarinic acid-beta;-D-glucoside => beta;-D-glucose + coumarinate  (cytosol)
   Genes: GLYMA.12G222800 or GLYMA.07G258600 or GLYMA.07G258700 or GLYMA.12G222900

1155. RXN-8037 (RXN_8037_c)
   H+ + coumarinate => H2O + coumarin  (cytosol)

1156. TRANS-CINNAMATE-4-MONOOXYGENASE-RXN (TRANS_CINNAMATE_4_MONOOXYGENASE_RXN_c)
   H+ + NADPH + oxygen + trans-cinnamate => NADP+ + H2O + 4-coumarate  (cytosol)
   Genes: GLYMA.20G114200 or GLYMA.10G275600 or GLYMA.14G205200 or GLYMA.02G236500

1157. 2.4.1.126-RXN (2_4_1_126_RXN_c)
   UDP-alpha;-D-glucose + 4-coumarate => H+ + UDP + 4-O-beta;-D-glucosyl-4-hydroxycinnamate  (cytosol)
   Genes: GLYMA.07G254900 or GLYMA.02G105100 or GLYMA.02G104900 or GLYMA.02G104700 or GLYMA.02G105300 or GLYMA.11G000500 or GLYMA.02G104800

1158. 4-COUMARATE--COA-LIGASE-RXN (4_COUMARATE__COA_LIGASE_RXN_c)
   CoA + 4-coumarate + ATP => 4-coumaryl-CoA + diphosphate + AMP  (cytosol)
   Genes: GLYMA.17G064500 or GLYMA.01G232400 or GLYMA.13G372000 or GLYMA.17G064400 or GLYMA.11G010500 or GLYMA.17G064600 or GLYMA.11G091600 or GLYMA.15G001700 or GLYMA.13G323000 or GLYMA.13G095600 or GLYMA.07G112700 or GLYMA.18G044900 or GLYMA.02G239400 or GLYMA.14G209600 or GLYMA.02G240100 or GLYMA.02G239300 or GLYMA.01G232100 or GLYMA.02G042200 or GLYMA.13G152900 or GLYMA.14G208200 or GLYMA.02G239500 or GLYMA.14G208300 or GLYMA.11G083800 or GLYMA.01G232200 or GLYMA.11G014900 or GLYMA.18G136100

1159. 2.3.1.133-RXN (2_3_1_133_RXN_c)
   4-coumaryl-CoA + shikimate => CoA + 4-coumaroylshikimate  (cytosol)
   Genes: GLYMA.03G078200 or GLYMA.04G040200 or GLYMA.08G003700 or GLYMA.16G180500 or GLYMA.09G134600 or GLYMA.04G040000 or GLYMA.07G021600 or GLYMA.13G371000 or GLYMA.17G171300 or GLYMA.08G220200 or GLYMA.05G092400 or GLYMA.15G002600 or GLYMA.17G152600 or GLYMA.18G029900 or GLYMA.08G003800 or GLYMA.06G041400 or GLYMA.15G241300 or GLYMA.10G061300 or GLYMA.02G067200 or GLYMA.10G060700 or GLYMA.11G166800 or GLYMA.18G103400 or GLYMA.08G311600 or GLYMA.16G039600 or GLYMA.18G103500 or GLYMA.18G059500 or GLYMA.08G311900 or GLYMA.18G104000 or GLYMA.13G072000 or GLYMA.11G166600 or GLYMA.18G113100 or GLYMA.16G148300 or GLYMA.01G112900 or GLYMA.18G103600 or GLYMA.08G312000 or GLYMA.08G311500 or GLYMA.08G311800 or GLYMA.18G104100 or GLYMA.20G045800 or GLYMA.14G061800 or GLYMA.18G059400 or GLYMA.02G254600

1160. RXN-2581 (RXN_2581_c)
   H+ + NADPH + oxygen + 4-coumaroylshikimate => NADP+ + H2O + caffeoylshikimate  (cytosol)

1161. RXN-2621 (RXN_2621_c)
   CoA + caffeoylshikimate => shikimate + caffeoyl-CoA  (cytosol)
   Genes: GLYMA.19G244100 or GLYMA.06G118800 or GLYMA.11G227600 or GLYMA.03G246600 or GLYMA.06G097300

1162. RXN-10825 (RXN_10825_c)
   (S)-malate + caffeoyl-CoA => CoA + phaselate  (cytosol)
   Genes: GLYMA.18G059400 or GLYMA.08G311500 or GLYMA.08G312000 or GLYMA.18G113100 or GLYMA.18G104000 or GLYMA.08G311900 or GLYMA.16G039600 or GLYMA.18G103400 or GLYMA.02G067200 or GLYMA.16G148300 or GLYMA.18G059500 or GLYMA.15G241300 or GLYMA.11G166800 or GLYMA.20G045800 or GLYMA.18G104100 or GLYMA.08G311800 or GLYMA.13G072000 or GLYMA.18G103500 or GLYMA.08G311600 or GLYMA.10G060700 or GLYMA.18G103600 or GLYMA.10G061300 or GLYMA.11G166600

1163. RXN-8232 (RXN_8232_c)
   caffeoyl-CoA + delphinidin 3,3',5-tri-O-beta;-D-glucoside => CoA + delphinidin 3-O-glucosyl-5-O-(caffeoylglucoside-3'-O-glucoside)  (cytosol)
   Genes: GLYMA.19G039600 or GLYMA.19G069500

1164. RXN-8235 (RXN_8235_c)
   caffeoyl-CoA + delphinidin 3-O-glucosyl-5-O-(caffeoylglucoside-3'-O-glucoside) => CoA + gentiodelphin  (cytosol)
   Genes: GLYMA.19G039600 or GLYMA.19G069500

1165. RXN-8233 (RXN_8233_c)
   caffeoyl-CoA + delphinidin 3,5-di-O-beta;-D-glucoside => CoA + delphinidin 3-O-glucosyl-5-O-caffeoylglucoside  (cytosol)
   Genes: GLYMA.19G039600 or GLYMA.19G069500

1166. RXN-8234 (RXN_8234_c)
   UDP-alpha;-D-glucose + delphinidin 3-O-glucosyl-5-O-caffeoylglucoside => H+ + UDP + delphinidin 3-O-glucosyl-5-O-(caffeoylglucoside-3'-O-glucoside)  (cytosol)

1167. RXN-1101 (RXN_1101_c)
   H+ + NADPH + 4-coumaryl-CoA => NADP+ + CoA + coumaraldehyde  (cytosol)

1168. RXN-1102 (RXN_1102_c)
   H+ + NADPH + coumaraldehyde => NADP+ + COUMARYL-ALCOHOL_c  (cytosol)

1169. cyanidin 3-O-glucoside-p-coumaroyltransferase (RXN_15327_c)
   H+ + 4-coumaryl-CoA + cyanidin-3-O-beta;-D-glucoside => CoA + cyanidin 3-O-p-coumaroylglucoside  (cytosol)
   Genes: GLYMA.08G249500 or GLYMA.19G039300 or GLYMA.13G302500 or GLYMA.13G302700 or GLYMA.14G034100 or GLYMA.18G271600 or GLYMA.12G199700 or GLYMA.13G302300 or GLYMA.12G199900 or GLYMA.19G039700 or GLYMA.12G199800

1170. cyanidin 3-O-p-coumaroylglucoside 2-O"-xylosyltransferase (RXN_15328_c)
   UDP-alpha;-D-xylose + cyanidin 3-O-p-coumaroylglucoside => H+ + UDP + cyanidin 3-O-[2"-O-xylosyl) 6"-O-(p-coumaroyl) glucoside  (cytosol)
   Genes: GLYMA.06G235000

1171. cyanidin 3-O-[2"-O-(xylosyl)-6"-O-(p-coumaroyl) glucoside] 5-O-glucosyltransferase (RXN_15330_c)
   UDP-alpha;-D-glucose + cyanidin 3-O-[2"-O-xylosyl) 6"-O-(p-coumaroyl) glucoside => H+ + UDP + cyanidin 3-O-[2"-O-(xylosyl)-6"-O-(p-coumaroyl) glucoside] 5-O-glucoside  (cytosol)

1172. cyanidin 3-O-glucoside-(2"-O-xyloside) 6"-O-acyltransferase (RXN_15329_c)
   4-coumaryl-CoA + cyanidin 3-O-[2"-O-(xylosyl) glucoside => CoA + cyanidin 3-O-[2"-O-xylosyl) 6"-O-(p-coumaroyl) glucoside  (cytosol)
   Genes: GLYMA.08G249500 or GLYMA.19G039300 or GLYMA.13G302500 or GLYMA.13G302700 or GLYMA.14G034100 or GLYMA.18G271600 or GLYMA.12G199700 or GLYMA.13G302300 or GLYMA.12G199900 or GLYMA.19G039700 or GLYMA.12G199800

1173. RXN-2601 (RXN_2601_c)
   4-coumaryl-CoA + L-quinate => CoA + trans-5-O-(4-coumaroyl)-D-quinate  (cytosol)
   Genes: GLYMA.04G040000 or GLYMA.18G029900 or GLYMA.14G061800 or GLYMA.02G254600 or GLYMA.02G214900

1174. 1.14.13.36-RXN (1_14_13_36_RXN_c)
   H+ + NADPH + oxygen + trans-5-O-(4-coumaroyl)-D-quinate => NADP+ + H2O + trans-5-O-caffeoyl-D-quinate  (cytosol)
   Genes: GLYMA.20G172500